# Cardiolipin Biosynthesis CL(14:0/16:1(11Z)/18:0/18:1(11Z)) (SMP0008237, PW009095)

Organism: Saccharomyces cerevisiae
Category: Metabolic

## Summary
The biosynthesis of cardiolipin (CL) begins in the endoplasmic reticulum. Glycerone phosphate interacts with an NADPH resulting in the release of NADP and glycerol 3-phosphate. Glycerol 3-phosphate reacts with glycerol-3-phosphate O-acyltransferase resulting in the release of 1-acyl-sn-glycerol 3-phosphate (lysophosphatidic acid or LysoPA). The resulting compound reacts with an acyl-CoA via lysophosphatidate acyltransferase, resulting in the release of a phosphatidic acid (PA or 1,2-diacyl-sn-glycerol 3-phosphate). Phosphatidic acid is transported to the mitochondrial outer membrane. Once in, it gets transported into the mitochondrial inner membrane. The phosphatidic acid reacts with cytidine triphosphate through a phosphatidate cytidyltransferase resulting in the release of a CDP-diacylglycerol (CDP-DG). The resulting compound reacts with a glycerol 3-phosphate through a CDP-diacylglycerol-glycerol-3-phosphate 3-phosphatidyltransferase resulting in the release of cytidine monophosphate and phosphatidylglycerophosphate (PGP). PGP reacts with phosphatidylglycerophosphatase GEP4 resulting in the release of phosphatidylglycerol (PG). PG reacts with a CDP-DG through a cardiolipin synthase resulting in the release of CL and cytidine monophosphate. Cardiolipin remodelling begins with the removal of an acyl chain to form 1-monolysocardiolipin (1-MLCL) via the lipase Cld1p. This is followed by the enzyme Taz1p transferring an acyl chain from a phospholipid (e.g. phosphatidylcholine) to reform cardiolipin.

## Reactions
1. Hydrogen Ion + Glycerone phosphate + NADPH => NADP + Glycerol 3-phosphate
2. (2E)-Hexadecenoyl-CoA + Glycerol 3-phosphate => Coenzyme A + 1-palmitoylglycerol 3-phosphate; catalysed by Glycerol-3-phosphate O-acyltransferase (GPT2, SCT1)
3. Palmityl-CoA + 1-palmitoylglycerol 3-phosphate => Coenzyme A + PA(14:0/16:1(11Z)); catalysed by oleoyl-CoA: lysophosphatidate acyltransferase (LOA1, ALE1, TGL4, SLC1, TGL5)
4. Transport: PA(14:0/16:1(11Z)) [Mitochondrial Outer Membrane] => PA(14:0/16:1(11Z)) [Inner Membrane]; transporter: Ups1/Mdm35p heterodimer (UPS1, MDM35)
5. Transport: PA(14:0/16:1(11Z)) [Endoplasmic Reticulum] => PA(14:0/16:1(11Z)) [Mitochondrial Outer Membrane]; transporter: ERMES COMPLEX (MMM1, MDM12, MDM10, MDM34)
6. PA(14:0/16:1(11Z)) + Cytidine triphosphate + Hydrogen Ion => CDP-DG(14:0/16:1(11Z)) + Pyrophosphate; catalysed by Phosphatidate cytidylyltransferase (CDS1, TAM41); EC 2.7.7.41
7. CDP-DG(14:0/16:1(11Z)) + Glycerol 3-phosphate => Cytidine monophosphate + Hydrogen Ion + PGP(14:0/16:1(11Z)); catalysed by CDP-diacylglycerol--glycerol-3-phosphate 3-phosphatidyltransferase (PGS1); EC 2.7.8.5
8. Water + PGP(14:0/16:1(11Z)) => PG(14:0/16:1(11Z)) + Phosphate; catalysed by Phosphatidylglycerophosphatase GEP4, mitochondrial (GEP4); EC 3.1.3.27
9. PG(14:0/16:1(11Z)) + CDP-DG(18:0/18:1(11Z)) => Cytidine monophosphate + CL(14:0/16:1(11Z)/18:0/18:1(11Z)) + Hydrogen Ion; catalysed by Cardiolipin synthase (CMP-forming) (CRD1); EC 2.7.8.41
10. CL(14:0/16:1(11Z)/18:0/18:1(11Z)) => CL(14:0/16:1(11Z)/18:0/18:1(11Z)) (the change is not specified)
11. CL(14:0/16:1(11Z)/18:0/18:1(11Z)) => 1-MLCL(0:0/16:0/16:0/16:0); catalysed by lipase Cldp1 (CENPK1137D_3078)
12. 1-MLCL(0:0/16:0/16:0/16:0) => 2-MLCL(16:0/16:0/16:0/0:0)
13. 2-MLCL(16:0/16:0/16:0/0:0) => 2-MLCL(16:0/16:0/16:0/0:0) (the change is not specified)
14. 2-MLCL(16:0/16:0/16:0/0:0) => CL(14:0/16:1(11Z)/18:0/18:1(11Z)); catalysed by transacylase Taz1p (CENPK1137D_1833)

## Proteins
Glycerol-3-phosphate O-acyltransferase 2 (GPT2, P36148); Glycerol-3-phosphate O-acyltransferase 1 (SCT1, P32784); acyl-CoA:lyso-phospholipid acyltransferase (ALE1, Q08548); Probable 1-acyl-sn-glycerol-3-phosphate acyltransferase (SLC1, P33333); Lipase 4 (TGL4, P36165); Lysophosphatidic acid:oleoyl-CoA acyltransferase 1 (LOA1, Q06508); Lipase 5 (TGL5, Q12043); CDP-diacylglycerol--glycerol-3-phosphate 3-phosphatidyltransferase (PGS1, P25578); Phosphatidate cytidylyltransferase, mitochondrial (TAM41, P53230); Phosphatidylglycerophosphatase GEP4, mitochondrial (GEP4, P38812); Protein UPS1, mitochondrial (UPS1, Q05776); Mitochondrial distribution and morphology protein 34 (MDM34, P53083); Phosphatidate cytidylyltransferase (CDS1, P38221); Mitochondrial distribution and morphology protein 35 (MDM35, O60200); Maintenance of mitochondrial morphology protein 1 (MMM1, P41800); Mitochondrial distribution and morphology protein 10 (MDM10, P18409); Mitochondrial distribution and morphology protein 12 (MDM12, Q92328); Cardiolipin synthase (CMP-forming) (CRD1, Q07560); lipase Cldp1 (CENPK1137D_3078, N1P9W4); transacylase Taz1p (CENPK1137D_1833, N1NWI7)

## Metabolites
(2E)-Hexadecenoyl-CoA; 1-MLCL(0:0/16:0/16:0/16:0); 1-palmitoylglycerol 3-phosphate; 2-MLCL(16:0/16:0/16:0/0:0); CDP-DG(14:0/16:1(11Z)); CDP-DG(18:0/18:1(11Z)); CL(14:0/16:1(11Z)/18:0/18:1(11Z)); Coenzyme A; Cytidine monophosphate; Cytidine triphosphate; Glycerol 3-phosphate; Glycerone phosphate; Hydrogen Ion; NADP; NADPH; PA(14:0/16:1(11Z)); PG(14:0/16:1(11Z)); PGP(14:0/16:1(11Z)); Palmityl-CoA; Phosphate; Pyrophosphate; Water